One subsystem of reconC (resendislab/Modeling_Heterogeneity_Cancer_Metabolism_MICOM), a genome-scale metabolic model of Homo sapiens: 15 reactions and 8 genes.

reaction | equation | compartment | EC | gene rule | PMID
Xanthosine-5-phosphate:ammonia ligase (AMP-forming) Purine metabolism EC:6.3.4.1 | ammonium + ATP(4-) + 5'-xanthylate(2-) -> 2 proton + AMP(2-) + diphosphate(3-) + GMP(2-) | cytoplasm | 6.3.4.1 | GMPS [HGNC:4378] | 6260205, 6698284, 7559506, 7706277, 8089153
RE1804 | NAD(1-) + 5beta-cholestane-3alpha,7alpha,26-triol <-> proton + NADH(2-) + 3alpha,7alpha-dihydroxy-5beta-cholestan-26-al | mitochondrion | - | CYP27A1 [HGNC:2605] | 9660774
RE2625 | NAD(1-) + 5beta-cholestane-3alpha,7alpha,12alpha,26-tetrol <-> proton + NADH(2-) + 3alpha,7alpha,12alpha-trihydroxy-5beta-cholestan-26-al | mitochondrion | - | CYP27A1 [HGNC:2605] | 9660774
5-beta-cholestane-3-alpha,7-alpha,12-alpha-triol 27-hydroxylase | NADPH(4-) + dioxygen + 3alpha,7alpha,12alpha-trihydroxy-5beta-cholestan-26-al -> water + NADP(3-) + 3alpha,7alpha,12alpha-trihydroxy-5beta-cholestan-26-oic acid | mitochondrion | 1.14.13.15 | CYP27A1 [HGNC:2605] | -
5-beta-cholestane-3-alpha,7-alpha,12-alpha-triol 27-hydroxylase | NADP(3-) + 5beta-cholestane-3alpha,7alpha,12alpha,26-tetrol -> proton + NADPH(4-) + 3alpha,7alpha,12alpha-trihydroxy-5beta-cholestan-26-al | mitochondrion | 1.14.13.15 | CYP27A1 [HGNC:2605] | -
5-beta-cytochrome P450, family 27, subfamily A, polypeptide 1 | proton + NADPH(4-) + dioxygen + 5beta-cholestane-3alpha,7alpha,26-triol -> 2 water + NADP(3-) + 3alpha,7alpha-dihydroxy-5beta-cholestan-26-al | mitochondrion | 1.14.13.15 | CYP27A1 [HGNC:2605] | -
RE1807 | water + NADP(3-) + 3alpha,7alpha-dihydroxy-5beta-cholestan-26-al <-> 2 proton + NADPH(4-) + 3alpha,7alpha-dihydroxy-5beta-cholestan-26-oic acid | mitochondrion | - | CYP27A1 [HGNC:2605] | 9660774
Cytochrome P450 27 | NADPH(4-) + dioxygen + 3alpha,7alpha-dihydroxy-5beta-cholestan-26-al -> water + NADP(3-) + 3alpha,7alpha-dihydroxy-5beta-cholestan-26-oic acid | mitochondrion | 1.14.13.15 | CYP27A1 [HGNC:2605] | -
RE2626 | water + NADP(3-) + 3alpha,7alpha,12alpha-trihydroxy-5beta-cholestan-26-al <-> 2 proton + NADPH(4-) + 3alpha,7alpha,12alpha-trihydroxy-5beta-cholestan-26-oic acid | mitochondrion | - | CYP27A1 [HGNC:2605] | 9210654, 9660774
RE2649 | water + propionyl-CoA(4-) <-> proton + coenzyme A(4-) + propionate | cytoplasm | 3.1.2.2 | ACOT1 [HGNC:33128] or ACOT6 [HGNC:33159] or BAAT [HGNC:932] | 11013297
RE2649 | water + propionyl-CoA(4-) -> proton + coenzyme A(4-) + propionate | mitochondrion | 3.1.2.2 | ACOT2 [HGNC:18431] or ACOT7 [HGNC:24157] | 11013297
aldo-keto reductase family 1, member C4 (chlordecone reductase; 3-alpha hydroxysteroid dehydrogenase, type I; dihydrodiol dehydrogenase 4) | proton + NADH(2-) + 7alpha-hydroxy-5beta-cholestan-3-one -> NAD(1-) + 5beta-cholestane-3alpha,7alpha-diol | cytoplasm | 1.1.1.50 | AKR1C4 [HGNC:387] | -
3alpha,7alpha-Dihydroxy-5beta-cholestane:NADP+ oxidoreductase (B-specific); 3alpha,7alpha-Dihydroxy-5beta-cholestane:NADP+ oxidoreductase Bile acid biosynthesis EC:1.1.1.50 | NADP(3-) + 5beta-cholestane-3alpha,7alpha-diol <-> proton + NADPH(4-) + 7alpha-hydroxy-5beta-cholestan-3-one | cytoplasm | 1.1.1.50 | AKR1C4 [HGNC:387] | 1554355, 1591235, 3459552
3alpha,7alpha,12alpha-Trihydroxy-5beta-cholestane:NADP+ oxidoreductase (B-specific); 3alpha,7alpha,12alpha-Trihydroxy-5beta-cholestane:NADP+ oxidoreductase Bile acid biosynthesis EC:1.1.1.50 | NADP(3-) + 5beta-cholestane-3alpha,7alpha,12alpha-triol <-> proton + NADPH(4-) + 7alpha,12alpha-dihydroxy-5beta-cholestan-3-one | cytoplasm | 1.1.1.50 | AKR1C4 [HGNC:387] | 1591235, 3459552
aldo-keto reductase family 1, member C4 (chlordecone reductase; 3-alpha hydroxysteroid dehydrogenase, type I; dihydrodiol dehydrogenase 4) | proton + NADH(2-) + 7alpha,12alpha-dihydroxy-5beta-cholestan-3-one -> NAD(1-) + 5beta-cholestane-3alpha,7alpha,12alpha-triol | cytoplasm | 1.1.1.50 | AKR1C4 [HGNC:387] | -

Genes: AKR1C4, CYP27A1, GMPS, ACOT1, ACOT6, BAAT, ACOT2, ACOT7

Subsystem: Bile acid synthesis